AGORA2 Escherichia coli MS 146 1: Thiamine metabolism
Organism: Escherichia coli MS 146 1
15 reactions and 20 genes.

- 5-amino-1-(5-phospho-D-ribosyl)imidazole + H2O → 4-Amino-5-hydroxymethyl-2-methylpyrimidine + glycolaldehyde + 0.5 O2 + phosphate in the cytosol. 4-amino-5-hydroxymethyl-2-methylpyrimidine synthetase, encoded by HMPREF9543_RS11630.
- 4-Amino-5-hydroxymethyl-2-methylpyrimidine + ATP → 4-Amino-2-methyl-5-phosphomethylpyrimidine + ADP + H+ in the cytosol. hydroxymethylpyrimidine kinase (ATP) (EC 2.7.1.49), encoded by HMPREF9543_RS21815.
- 4-Amino-2-methyl-5-phosphomethylpyrimidine + ATP → 2-Methyl-4-amino-5-hydroxymethylpyrimidine diphosphate + ADP in the cytosol. phosphomethylpyrimidine kinase (EC 2.7.4.7), encoded by 749540.3.9_18.peg.
- 2-Methyl-4-amino-5-hydroxymethylpyrimidine diphosphate + 4-Methyl-5-(2-phosphoethyl)-thiazole + H+ → Diphosphate + Thiamin monophosphate in the cytosol. thiamine-phosphate diphosphorylase (EC 2.5.1.3), encoded by HMPREF9543_RS11625.
- H2O + Thiamin monophosphate → phosphate + Thiamin in the cytosol. Thiamin Phosphatase (EC 3.1.3.1, 3.1.3.100, 3.1.3.2), no gene assigned.
- ATP + Thiamin → ADP + H+ + Thiamin monophosphate in the cytosol. thiamine kinase (EC 2.7.1.89), encoded by HMPREF9543_RS0122275 or WP_001116592.1.
- ATP + Thiamin monophosphate → ADP + Thiamine diphosphate in the cytosol. thiamine-phosphate kinase (EC 2.7.4.16), encoded by WP_000742109.1 or HMPREF9543_RS05030.
- 2-Methyl-4-amino-5-hydroxymethylpyrimidine diphosphate + 4-Methyl-5-[2-(phosphonooxy)ethyl]-1,3-thiazole-2-carboxylate + 2 H+ ⇌ CO2 + Diphosphate + Thiamin monophosphate in the cytosol. Thiamine-phosphate diphosphorylase, encoded by 749540.3.2259_5.peg.
- H2O + Thiamin → 4-Amino-5-hydroxymethyl-2-methylpyrimidine + 4-Methyl-5-(2-hydroxyethyl)-thiazole + H+ in the cytosol. thiaminase (EC 3.5.99.2), encoded by HMPREF9543_RS10730 or WP_001237072.1.
- 4-Methyl-5-(2-hydroxyethyl)-thiazole + ATP → 4-Methyl-5-(2-phosphoethyl)-thiazole + ADP + H+ in the cytosol. hydroxyethylthiazole kinase (EC 2.7.1.50), encoded by HMPREF9543_RS21820 or WP_001195563.1.
- 5-amino-1-(5-phospho-D-ribosyl)imidazole + H2O + NAD+ → 4-Amino-2-methyl-5-phosphomethylpyrimidine + 2 Formate + 3 H+ + NADH in the cytosol. 4-amino-2-methyl-5-phosphomethylpyrimidine synthetase, no gene assigned.
- 5-amino-1-(5-phospho-D-ribosyl)imidazole + S-Adenosyl-L-methionine → 4-Amino-2-methyl-5-phosphomethylpyrimidine + carbon monoxide + 5-Deoxyadenosine + Formate + 2 H+ + L-methionine in the cytosol. 4-amino-2-methyl-5-phosphomethylpyrimidine synthetase, encoded by 749540.3.2258_16.peg.
- Adenylyl-[ThiS protein] + S-sulfanylcysteine-[IscS protein] + NADPH ⇌ AMP + HS-[IscS protein] + NADP+ + Thiocarboxy-[ThiS protein] in the cytosol. tRNA uracil 4-sulfurtransferase, encoded by 749540.3.3739_15.peg.
- 1-deoxy-D-xylulose 5-phosphate + Iminoglycine + Thiocarboxy-[ThiS protein] ⇌ 2-[(2R,5Z)-2-Carboxy-4-methylthiazol-5(2H)-ylidene]ethyl phosphate + 2 H2O + H+ + [ThiS protein] in the cytosol. Thiazole synthase, encoded by 749540.3.2262.peg.
- ATP + L-cysteine + 1-deoxy-D-xylulose 5-phosphate + L-tyrosine → 4-Hydroxy-benzyl alcohol + 4-Methyl-5-(2-phosphoethyl)-thiazole + L-alanine + AMP + CO2 + H2O + H+ + Diphosphate in the cytosol. thiazole phosphate synthesis, encoded by HMPREF9543_RS11620 and unknown gene and HMPREF9543_RS11615 and WP_000577988.1 and unknown gene and HMPREF9543_RS11610.

Genes: HMPREF9543_RS11630, 749540.3.2258_16.peg, 749540.3.2262.peg, HMPREF9543_RS21820, WP_001195563.1, HMPREF9543_RS21815, 749540.3.9_18.peg, 749540.3.3739_15.peg, HMPREF9543_RS11620, HMPREF9543_RS11615, WP_000577988.1, HMPREF9543_RS11610, HMPREF9543_RS0122275, WP_001116592.1, HMPREF9543_RS10730, WP_001237072.1, WP_000742109.1, HMPREF9543_RS05030, HMPREF9543_RS11625, 749540.3.2259_5.peg